Pathway: Arabinogalactan biosynthesis - Mycobacterium - Chryseobacterium sp. D764
KEGG pathway chrd00572
Organism: Chryseobacterium sp. D764 (Prokaryotes > Bacteria > Bacteroidota > Chryseobacterium)
The steps and any description are KEGG's general ones. This genome's genes are matched to them by orthology.
Only part of this genome's gene assignments is listed here.
Class: Metabolism > Glycan biosynthesis and metabolism

Just like lipoarabinomannan (map00571), arabinogalactan (AG) is a major heteropolysaccharide found on the mycobacterium cell wall. AG consists of a linear galactan chain of galactofuranosyl (Galf) residues covalently connected to peptidoglycan (PG), with branches of three similar arabinan chains comprising arabinofuranosyl (Araf) residues. The non-reducing ends of arabinans are often covalently attached to the long fatty acids of mycolic acids. Thus, the covalently linked network of PG and mycolylated AG, termed the mycolyl-arabinogalactan-peptidoglycan (mAGP) complex, forms an exceptionally robust cell wall and provides a permeability barrier to antibiotics.

## Reactions
- Decaprenol phosphate + UDP-N-acetyl-D-glucosamine => GlcNAc-pyrophosphoryldecaprenol. UDP-N-acetyl-D-glucosamine + Decaprenol phosphate <=> UMP + GlcNAc-pyrophosphoryldecaprenol (R12075, EC 2.7.8.35). Catalysed by UDP-GlcNAc:undecaprenyl-phosphate/decaprenyl-phosphate GlcNAc-1-phosphate transferase: KYG33_12950.
